Pathway: Lysine biosynthesis - Chlamydia trachomatis L1/224
KEGG pathway ctlx00300
Organism: Chlamydia trachomatis L1/224 (Prokaryotes > Bacteria > Chlamydiota > Chlamydia)
Genes are placed on KEGG's reference pathway by orthology. The organism may not use every step.
Class: Metabolism > Amino acid metabolism

Lysine biosynthesis, DAP aminotransferase pathway, aspartate => lysine (module M00527, partly present)
Step 1: L-Aspartate => 4-Phospho-L-aspartate. ATP + L-Aspartate <=> ADP + 4-Phospho-L-aspartate (R00480, EC 2.7.2.4). Catalysed by aspartate kinase: L1224_00376.
Step 2: 4-Phospho-L-aspartate => L-Aspartate 4-semialdehyde. L-Aspartate 4-semialdehyde + Orthophosphate + NADP+ <=> 4-Phospho-L-aspartate + NADPH + H+ (R02291, EC 1.2.1.11). Catalysed by aspartate-semialdehyde dehydrogenase: L1224_00377.
Step 3: L-Aspartate 4-semialdehyde => (2S,4S)-4-Hydroxy-2,3,4,5-tetrahydrodipicolinate. L-Aspartate 4-semialdehyde + Pyruvate <=> (2S,4S)-4-Hydroxy-2,3,4,5-tetrahydrodipicolinate + H2O (R10147, EC 4.3.3.7). Catalysed by 4-hydroxy-tetrahydrodipicolinate synthase: L1224_00375.
Step 4: (2S,4S)-4-Hydroxy-2,3,4,5-tetrahydrodipicolinate => 2,3,4,5-Tetrahydrodipicolinate. 2,3,4,5-Tetrahydrodipicolinate + NAD+ + H2O <=> (2S,4S)-4-Hydroxy-2,3,4,5-tetrahydrodipicolinate + NADH + H+ (R04198, EC 1.17.1.8). Catalysed by 4-hydroxy-tetrahydrodipicolinate reductase: L1224_00378. Alternatively: 2,3,4,5-Tetrahydrodipicolinate + NADP+ + H2O <=> (2S,4S)-4-Hydroxy-2,3,4,5-tetrahydrodipicolinate + NADPH + H+ (R04199, EC 1.17.1.8). Catalysed by 4-hydroxy-tetrahydrodipicolinate reductase: L1224_00378.
Step 5: 2,3,4,5-Tetrahydrodipicolinate <=> LL-2,6-Diaminoheptanedioate. LL-2,6-Diaminoheptanedioate + 2-Oxoglutarate <=> 2,3,4,5-Tetrahydrodipicolinate + L-Glutamate + H2O (R07613, EC 2.6.1.83). Catalysed by LL-diaminopimelate aminotransferase: L1224_00405.
Step 6: LL-2,6-Diaminoheptanedioate <=> meso-2,6-Diaminoheptanedioate (R02735, EC 5.1.1.7). Catalysed by diaminopimelate epimerase: L1224_00449.
Step 7: meso-2,6-Diaminoheptanedioate => L-Lysine. Reaction R00451. No gene is listed for this step.

Further reactions
- meso-2,6-Diaminoheptanedioate => UDP-N-acetylmuramoyl-L-alanyl-gamma-D-glutamyl-meso-2,6-diaminopimelate. ATP + UDP-N-acetylmuramoyl-L-alanyl-D-glutamate + meso-2,6-Diaminoheptanedioate <=> ADP + Orthophosphate + UDP-N-acetylmuramoyl-L-alanyl-gamma-D-glutamyl-meso-2,6-diaminopimelate (R02788, EC 6.3.2.13). Catalysed by UDP-N-acetylmuramoyl-L-alanyl-D-glutamate--2,6-diaminopimelate ligase: L1224_00274.
- UDP-N-acetylmuramoyl-L-alanyl-gamma-D-glutamyl-meso-2,6-diaminopimelate => UDP-N-acetylmuramoyl-L-alanyl-D-glutamyl-6-carboxy-L-lysyl-D-alanyl-D-alanine. ATP + UDP-N-acetylmuramoyl-L-alanyl-gamma-D-glutamyl-meso-2,6-diaminopimelate + D-Alanyl-D-alanine <=> ADP + Orthophosphate + UDP-N-acetylmuramoyl-L-alanyl-D-glutamyl-6-carboxy-L-lysyl-D-alanyl-D-alanine (R04617, EC 6.3.2.10). Catalysed by UDP-N-acetylmuramoyl-tripeptide--D-alanyl-D-alanine ligase: L1224_00805.

Compounds on the reference map, across all species
Acetyl-CoA; 2-Oxoglutarate; L-Lysine; L-Aspartate; L-Homoserine; 2-Oxoadipate; L-Aspartate 4-semialdehyde; N6-(L-1,3-Dicarboxypropyl)-L-lysine; LL-2,6-Diaminoheptanedioate; meso-2,6-Diaminoheptanedioate; L-2-Aminoadipate; (R)-2-Hydroxybutane-1,2,4-tricarboxylate; 4-Phospho-L-aspartate; L-2-Amino-6-oxoheptanedioate; 2,3,4,5-Tetrahydrodipicolinate; (Z)-But-1-ene-1,2,4-tricarboxylate; L-2-Aminoadipate 6-semialdehyde; N6-Acetyl-LL-2,6-diaminoheptanedioate; N-Succinyl-LL-2,6-diaminoheptanedioate; N-Succinyl-2-L-amino-6-oxoheptanedioate; UDP-N-acetylmuramoyl-L-alanyl-gamma-D-glutamyl-meso-2,6-diaminopimelate; UDP-N-acetylmuramoyl-L-alanyl-D-glutamyl-6-carboxy-L-lysyl-D-alanyl-D-alanine; alpha-Aminoadipoyl-S-acyl enzyme; N-Acetyl-L-2-amino-6-oxopimelate; L-2-Aminoadipate adenylate; Homoisocitrate; L-Pyrrolysine; LysW-gamma-L-alpha-aminoadipate; LysW-gamma-L-alpha-aminoadipyl 6-phosphate; LysW-gamma-L-alpha-aminoadipate 6-semialdehyde; LysW-gamma-L-lysine; (2S,4S)-4-Hydroxy-2,3,4,5-tetrahydrodipicolinate; (2R,3R)-3-Methylornithine; (2R,3R)-3-Methylornithinyl-N6-lysine; (2R,3R)-3-Methylglutamyl-5-semialdehyde-N6-lysine

Related pathways
- Glycolysis / Gluconeogenesis; Citrate cycle (TCA cycle); Alanine, aspartate and glutamate metabolism; Glycine, serine and threonine metabolism; Lysine degradation; Peptidoglycan biosynthesis; Pyruvate metabolism
